Cardiolipin Biosynthesis CL(i-13:0/18:0/i-19:0/i-19:0) (SMP0698016)

Organism: Rattus norvegicus
Category: Metabolite Pathway / Metabolic
Propagated by homology from SMP0240152

Summary:
Cardiolipin (CL) is an important component of the inner mitochondrial membrane where it constitutes about 20% of the total lipid composition. It is essential for the optimal function of numerous enzymes that are involved in mitochondrial energy metabolism (Wikipedia). Cardiolipin biosynthesis occurs mainly in the mitochondria, but there also exists an alternative synthesis route for CDP-diacylglycerol that takes place in the endoplasmic reticulum. This second route may supplement this pathway. All membrane-localized enzymes are coloured dark green in the image. First, dihydroxyacetone phosphate (or glycerone phosphate) from glycolysis is used by the cytosolic enzyme glycerol-3-phosphate dehydrogenase [NAD(+)] to synthesize sn-glycerol 3-phosphate. Second, the mitochondrial outer membrane enzyme glycerol-3-phosphate acyltransferase esterifies an acyl-group to the sn-1 position of sn-glycerol 3-phosphate to form 1-acyl-sn-glycerol 3-phosphate (lysophosphatidic acid or LPA). Third, the enzyme 1-acyl-sn-glycerol-3-phosphate acyltransferase converts LPA into phosphatidic acid (PA or 1,2-diacyl-sn-glycerol 3-phosphate) by esterifying an acyl-group to the sn-2 position of the glycerol backbone. PA is then transferred to the inner mitochondrial membrane to continue cardiolipin synthesis. Fourth, magnesium-dependent phosphatidate cytidylyltransferase catalyzes the conversion of PA into CDP-diacylglycerol. Fifth, CDP-diacylglycerol--glycerol-3-phosphate 3-phosphatidyltransferase synthesizes phosphatidylglycerophosphate (PGP). Sixth, phosphatidylglycerophosphatase and protein-tyrosine phosphatase dephosphorylates PGP to form phosphatidylglycerol (PG). Last, cardiolipin synthase catalyzes the synthesis of cardiolipin by transferring a phosphatidyl group from a second CDP-diacylglycerol to PG. It requires a divalent metal cation cofactor.

References:
PMID 15057822, PMID 22673903, PMID 15489334, PMID 15632090